Cardiolipin Biosynthesis CL(a-15:0/i-15:0/18:0/i-20:0) (SMP0400252)

Organism: Homo sapiens
Category: Metabolite Pathway / Metabolic

Description:
Cardiolipin (CL) is an important component of the inner mitochondrial membrane where it constitutes about 20% of the total lipid composition. It is essential for the optimal function of numerous enzymes that are involved in mitochondrial energy metabolism (Wikipedia). Cardiolipin biosynthesis occurs mainly in the mitochondria, but there also exists an alternative synthesis route for CDP-diacylglycerol that takes place in the endoplasmic reticulum. This second route may supplement this pathway. All membrane-localized enzymes are coloured dark green in the image. First, dihydroxyacetone phosphate (or glycerone phosphate) from glycolysis is used by the cytosolic enzyme glycerol-3-phosphate dehydrogenase [NAD(+)] to synthesize sn-glycerol 3-phosphate. Second, the mitochondrial outer membrane enzyme glycerol-3-phosphate acyltransferase esterifies an acyl-group to the sn-1 position of sn-glycerol 3-phosphate to form 1-acyl-sn-glycerol 3-phosphate (lysophosphatidic acid or LPA). Third, the enzyme 1-acyl-sn-glycerol-3-phosphate acyltransferase converts LPA into phosphatidic acid (PA or 1,2-diacyl-sn-glycerol 3-phosphate) by esterifying an acyl-group to the sn-2 position of the glycerol backbone. PA is then transferred to the inner mitochondrial membrane to continue cardiolipin synthesis. Fourth, magnesium-dependent phosphatidate cytidylyltransferase catalyzes the conversion of PA into CDP-diacylglycerol. Fifth, CDP-diacylglycerol--glycerol-3-phosphate 3-phosphatidyltransferase synthesizes phosphatidylglycerophosphate (PGP). Sixth, phosphatidylglycerophosphatase and protein-tyrosine phosphatase dephosphorylates PGP to form phosphatidylglycerol (PG). Last, cardiolipin synthase catalyzes the synthesis of cardiolipin by transferring a phosphatidyl group from a second CDP-diacylglycerol to PG. It requires a divalent metal cation cofactor.

Reactions among these elements:
1. Dihydroxyacetone phosphate + NADH => Glycerol 3-phosphate + NAD; catalyst: Glycerol-3-phosphate dehydrogenase [NAD(+)], cytoplasmic (GPD1)

Proteins:
Glycerol-3-phosphate dehydrogenase [NAD(+)], cytoplasmic (GPD1, P21695); 1-Acyl-sn-glycerol-3-phosphate acyltransferase epsilon (AGPAT5, Q9NUQ2); Phosphatidate cytidylyltransferase 2 (CDS2, O95674); CDP-diacylglycerol--glycerol-3-phosphate 3-phosphatidyltransferase, mitochondrial (PGS1, Q32NB8); Phosphatidylglycerophosphatase and protein-tyrosine phosphatase 1 (PTPMT1, Q8WUK0); Cardiolipin synthase (CRLS1, Q9UJA2); Glycerol-3-phosphate acyltransferase

Genes in the diagram:
GPAM

Metabolites:
Anteisopentadecanoyl-CoA; CDP-DG(a-15:0/i-15:0); Coenzyme A; Cytidine monophosphate; Cytidine triphosphate; Dihydroxyacetone phosphate; Glycerol 3-phosphate; Hydrogen Ion; Isopentadecanoyl-CoA; NAD; NADH; PG(16:0/16:0); Phosphate; Pyrophosphate; Water

References:
PMID 16678169, PMID 21173190, PMID 22409430, PMID 16460752, PMID 24549054, PMID 7772607, PMID 14702039, PMID 17974005